One subsystem of Skeletal Muscle ['T3(81363)'] (ACabbia/tissueModels-distance), a genome-scale metabolic model of an organism or community that the file does not name: 80 reactions and 6 genes.
The model file names no subsystems; reactions are grouped by the subsystem or pathway that their identifiers have in BiGG, VMH, KEGG or MetaCyc, so a group may be only a fragment of its pathway.

- (R)-carnitine + propionyl-CoA(4-) ⇌ coenzyme A(4-) + O-propanoylcarnitine in the peroxisome. carnitine O-aceyltransferase, peroxisomal, encoded by HGNC:2342.
- O-propanoylcarnitine [peroxisome] → O-propanoylcarnitine [cytoplasm]. transport into the cytosol from peroxisome (carnitine), no gene assigned.
- O-propanoylcarnitine [cytoplasm] → O-propanoylcarnitine [mitochondrion]. transport into the mitochondria from cytosol (carnitine), encoded by HGNC:1421.
- coenzyme A(4-) + O-propanoylcarnitine ⇌ (R)-carnitine + propionyl-CoA(4-) in the mitochondrion. carnitine O-aceyltransferase, mitochondrial, encoded by HGNC:2342.
- coenzyme A(4-) + 2,6 dimethylheptanoyl carnitine ⇌ (R)-carnitine + 2,6-dimethylheptanoyl-CoA(4-) in the mitochondrion. 2,6 dimethylheptanoly CoA carnitine transferase, no gene assigned.
- arachidyl carnitine [cytoplasm] + (R)-carnitine [mitochondrion] → arachidyl carnitine [mitochondrion] + (R)-carnitine [cytoplasm]. carnitine/acylcarnitine translocase, encoded by HGNC:1421.
- arachidyl carnitine + coenzyme A(4-) → icosanoyl-CoA + (R)-carnitine in the mitochondrion. carnitine acyltransferase II, encoded by HGNC:2330.
- (R)-carnitine [mitochondrion] + O-palmitoyl-L-carnitine [cytoplasm] → (R)-carnitine [cytoplasm] + O-palmitoyl-L-carnitine [mitochondrion]. carnitine/acylcarnitine translocase, encoded by HGNC:1421.
- (7Z,10Z,13Z,16Z)-docosatetraenoyl-CoA(4-) + (R)-carnitine → Adrenyl carnitine + coenzyme A(4-) in the cytoplasm. carnitine O-palmitoyltransferase, encoded by HGNC:18540 or HGNC:2328 or HGNC:2329.
- Adrenyl carnitine [cytoplasm] → Adrenyl carnitine [mitochondrion]. transport into the mitochondria (carnitine), encoded by HGNC:1421.
- Adrenyl carnitine + coenzyme A(4-) → (7Z,10Z,13Z,16Z)-docosatetraenoyl-CoA(4-) + (R)-carnitine in the mitochondrion. carnitine transferase, encoded by HGNC:2330.
- (R)-carnitine [mitochondrion] + stearoylcarnitine [cytoplasm] → (R)-carnitine [cytoplasm] + stearoylcarnitine [mitochondrion]. carnitine/acylcarnitine translocase, encoded by HGNC:1421.
- icosanoyl-CoA + (R)-carnitine → arachidyl carnitine + coenzyme A(4-) in the cytoplasm. carnitine acyltransferase I, encoded by HGNC:18540 or HGNC:2328 or HGNC:2329.
- acetyl-CoA(4-) + (R)-carnitine ⇌ O-acetyl-L-carnitine + coenzyme A(4-) in the cytoplasm. carnitine O-acetyltransferase (EC 2.3.1.7), encoded by HGNC:2342.
- (R)-carnitine + 4,8 dimethylnonanoyl-CoA ⇌ coenzyme A(4-) + O-(4,8-dimethylnonanoyl)carnitine in the cytoplasm. DMNONCOACRNCPT1, no gene assigned.
- O-(4,8-dimethylnonanoyl)carnitine [cytoplasm] ⇌ O-(4,8-dimethylnonanoyl)carnitine [mitochondrion]. 4,8 dimethylnonanoyl carnitine transport (mitochondria), no gene assigned.
- (R)-carnitine + palmitoyl-CoA(4-) → coenzyme A(4-) + O-palmitoyl-L-carnitine in the cytoplasm. carnitine acyltransferase I (EC 2.3.1.21), encoded by HGNC:18540 or HGNC:2328 or HGNC:2329.
- (R)-carnitine + (E)-hexadec-2-enoyl-CoA(4-) → coenzyme A(4-) + O-palmitoleoylcarnitine in the cytoplasm. production of palmitoleoylcarnitine, encoded by HGNC:18540 or HGNC:2328 or HGNC:2329.
- O-palmitoleoylcarnitine [cytoplasm] → O-palmitoleoylcarnitine [mitochondrion]. C161 transport into the mitochondria, encoded by HGNC:1421.
- coenzyme A(4-) + O-palmitoleoylcarnitine → (R)-carnitine + (E)-hexadec-2-enoyl-CoA(4-) in the mitochondrion. transport of Hexadecenoyl-CoA into mitochondrial matrix, encoded by HGNC:2330.
- (R)-carnitine [mitochondrion] + O-tetradecanoyl-L-carnitine [cytoplasm] → (R)-carnitine [cytoplasm] + O-tetradecanoyl-L-carnitine [mitochondrion]. carnitine/acylcarnitine translocase, encoded by HGNC:1421.
- (R)-carnitine + (E)-hexadec-2-enoyl-CoA(4-) → coenzyme A(4-) + trans-Hexadec-2-enoyl carnitine in the cytoplasm. carnitine O-palmitoyltransferase, encoded by HGNC:18540 or HGNC:2328 or HGNC:2329.
- trans-Hexadec-2-enoyl carnitine [cytoplasm] → trans-Hexadec-2-enoyl carnitine [mitochondrion]. C161 transport into the mitochondria, encoded by HGNC:1421.
- coenzyme A(4-) + trans-Hexadec-2-enoyl carnitine → (R)-carnitine + (E)-hexadec-2-enoyl-CoA(4-) in the mitochondrion. C161 transport into the mitochondria, encoded by HGNC:2330.
- (R)-carnitine + stearoyl-CoA(4-) → coenzyme A(4-) + stearoylcarnitine in the cytoplasm. carnitine acyltransferase I, encoded by HGNC:18540 or HGNC:2328 or HGNC:2329.
- (R)-carnitine + oleoyl-CoA(4-) → coenzyme A(4-) + (9E)-octadec-9-enoylcarnitine in the cytoplasm. transport of Octadecenoyl-CoA into mitochondrial matrix, encoded by HGNC:18540 or HGNC:2329 or HGNC:2328 or HGNC:2329 or HGNC:2329 or HGNC:2329.
- (9E)-octadec-9-enoylcarnitine [cytoplasm] → (9E)-octadec-9-enoylcarnitine [mitochondrion]. transport into the mitochondria (carnitine), encoded by HGNC:1421.
- coenzyme A(4-) + (9E)-octadec-9-enoylcarnitine → (R)-carnitine + oleoyl-CoA(4-) in the mitochondrion. transport of Octadecenoyl-CoA into mitochondrial matrix, encoded by HGNC:2330.
- coenzyme A(4-) + (9E)-octadec-9-enoylcarnitine → (R)-carnitine + trans-2-octadecenoyl-CoA in the mitochondrion. carnitine transferase, encoded by HGNC:2330.
- arachidonoyl-CoA(4-) + (R)-carnitine → C20:4 carnitine + coenzyme A(4-) in the cytoplasm. carnitine C20:4 transferase, encoded by HGNC:18540 or HGNC:2328 or HGNC:2329.
- C20:4 carnitine [cytoplasm] → C20:4 carnitine [mitochondrion]. arachidonic acid transport into the mitochondria, encoded by HGNC:1421.
- C20:4 carnitine + coenzyme A(4-) → arachidonoyl-CoA(4-) + (R)-carnitine in the mitochondrion. arachidonic acid transport into the mitochondria, encoded by HGNC:2330.
- docosahexaenoyl-CoA(4-) + (R)-carnitine → cervonyl carnitine + coenzyme A(4-) in the cytoplasm. carnitine C22:6 transferase, encoded by HGNC:18540 or HGNC:2328 or HGNC:2329.
- cervonyl carnitine [cytoplasm] → cervonyl carnitine [mitochondrion]. C226 transport into the mitochondria, no gene assigned.
- cervonyl carnitine + coenzyme A(4-) → docosahexaenoyl-CoA(4-) + (R)-carnitine in the mitochondrion. C226 transport into the mitochondria, encoded by HGNC:2330.
- (R)-carnitine + docosa-4,7,10,13,16-pentaenoyl coenzyme A → coenzyme A(4-) + docosa-4,7,10,13,16-pentaenoyl carnitine in the cytoplasm. carnitine O-palmitoyltransferase, encoded by HGNC:18540 or HGNC:2328 or HGNC:2329.
- docosa-4,7,10,13,16-pentaenoyl carnitine [cytoplasm] → docosa-4,7,10,13,16-pentaenoyl carnitine [mitochondrion]. transport into the mitochondria (carnitine), encoded by HGNC:1421.
- coenzyme A(4-) + docosa-4,7,10,13,16-pentaenoyl carnitine → (R)-carnitine + docosa-4,7,10,13,16-pentaenoyl coenzyme A in the mitochondrion. carnitine transferase, encoded by HGNC:2330.
- (R)-carnitine + all-cis-icosa-8,11,14-trienoyl-CoA → coenzyme A(4-) + dihomo-gamma-linolenyl carnitine in the cytoplasm. carnitine O-palmitoyltransferase, encoded by HGNC:18540 or HGNC:2328 or HGNC:2329.
- dihomo-gamma-linolenyl carnitine [cytoplasm] → dihomo-gamma-linolenyl carnitine [mitochondrion]. transport into the mitochondria (carnitine), encoded by HGNC:1421.
- coenzyme A(4-) + dihomo-gamma-linolenyl carnitine → (R)-carnitine + all-cis-icosa-8,11,14-trienoyl-CoA in the mitochondrion. carnitine transferase, encoded by HGNC:2330.
- (R)-carnitine + (8Z,11Z,14Z,17Z)-icosatetraenoyl-CoA(4-) → coenzyme A(4-) + Eicosatetranoyl carnitine in the cytoplasm. carnitine O-palmitoyltransferase, encoded by HGNC:18540 or HGNC:2328 or HGNC:2329.
- Eicosatetranoyl carnitine [cytoplasm] → Eicosatetranoyl carnitine [mitochondrion]. transport into the mitochondria (carnitine), encoded by HGNC:1421.
- coenzyme A(4-) + Eicosatetranoyl carnitine → (R)-carnitine + (8Z,11Z,14Z,17Z)-icosatetraenoyl-CoA(4-) in the mitochondrion. carnitine transferase, encoded by HGNC:2330.
- (R)-carnitine + trans-2-octadecenoyl-CoA → coenzyme A(4-) + (9E)-octadec-9-enoylcarnitine in the cytoplasm. carnitine O-palmitoyltransferase, encoded by HGNC:18540 or HGNC:2328 or HGNC:2329.
- (R)-carnitine + heptadecanoyl coa → coenzyme A(4-) + heptadecanoyl carnitine in the cytoplasm. carnitine fatty-acyl transferase, encoded by HGNC:18540 or HGNC:2328 or HGNC:2329.
- heptadecanoyl carnitine [cytoplasm] → heptadecanoyl carnitine [mitochondrion]. heptadecanoate transport into the mitochondria, encoded by HGNC:1421.
- coenzyme A(4-) + heptadecanoyl carnitine → (R)-carnitine + heptadecanoyl coa in the mitochondrion. heptadecanoate transport into the mitochondria, encoded by HGNC:2330.
- (R)-carnitine + linoelaidyl coenzyme A → coenzyme A(4-) + O-linoelaidylcarnitine in the cytoplasm. carnitine O-palmitoyltransferase, encoded by HGNC:18540 or HGNC:2328 or HGNC:2329.
- O-linoelaidylcarnitine [cytoplasm] → O-linoelaidylcarnitine [mitochondrion]. transport into the mitochondria (carnitine), encoded by HGNC:1421.
- coenzyme A(4-) + O-linoelaidylcarnitine → (R)-carnitine + linoelaidyl coenzyme A in the mitochondrion. carnitine transferase, encoded by HGNC:2330.
- (R)-carnitine + linoleoyl-CoA → coenzyme A(4-) + O-linoleoylcarnitine in the cytoplasm. carnitine O-palmitoyltransferase, encoded by HGNC:18540 or HGNC:2328 or HGNC:2329.
- O-linoleoylcarnitine [cytoplasm] → O-linoleoylcarnitine [mitochondrion]. transport into the mitochondria (carnitine), no gene assigned.
- coenzyme A(4-) + O-linoleoylcarnitine → (R)-carnitine + linoleoyl-CoA in the mitochondrion. carnitine transferase, encoded by HGNC:2330.
- (R)-carnitine + alpha-linolenoyl-CoA → coenzyme A(4-) + alpha-linolenyl carnitine in the cytoplasm. carnitine O-palmitoyltransferase, encoded by HGNC:18540 or HGNC:2328 or HGNC:2329.
- alpha-linolenyl carnitine [cytoplasm] → alpha-linolenyl carnitine [mitochondrion]. transport into the mitochondria (carnitine), encoded by HGNC:1421.
- coenzyme A(4-) + alpha-linolenyl carnitine → (R)-carnitine + alpha-linolenoyl-CoA in the mitochondrion. carnitine transferase, encoded by HGNC:2330.
- (R)-carnitine + gamma-linolenoyl-CoA(4-) → coenzyme A(4-) + gamma-linolenyl carnitine in the cytoplasm. carnitine O-palmitoyltransferase, encoded by HGNC:18540 or HGNC:2328 or HGNC:2329.
- gamma-linolenyl carnitine [cytoplasm] → gamma-linolenyl carnitine [mitochondrion]. transport into the mitochondria (carnitine), encoded by HGNC:1421.
- coenzyme A(4-) + gamma-linolenyl carnitine → (R)-carnitine + gamma-linolenoyl-CoA(4-) in the mitochondrion. carnitine transferase, encoded by HGNC:2330.
- (R)-carnitine + pentadecanoyl Coenzyme A → coenzyme A(4-) + pendtadenoyl carnitine in the cytoplasm. carnitine fatty-acyl transferase, encoded by HGNC:18540 or HGNC:2328 or HGNC:2329.
- pendtadenoyl carnitine [cytoplasm] → pendtadenoyl carnitine [mitochondrion]. pentadecanoate transport into the mitochondria, encoded by HGNC:1421.
- coenzyme A(4-) + pendtadenoyl carnitine → (R)-carnitine + pentadecanoyl Coenzyme A in the mitochondrion. pentadecanoate transport into the mitochondria, encoded by HGNC:2330.
- fatty acyl-CoA + (R)-carnitine → O-acyl-L-carnitine + coenzyme A(4-) + 4 H+ in the cytoplasm. carnitine fatty-acyl transferase, encoded by HGNC:18540 or HGNC:2328 or HGNC:2329.
- O-acyl-L-carnitine [cytoplasm] → O-acyl-L-carnitine [mitochondrion]. R group transport into the mitochondria, encoded by HGNC:1421.
- O-acyl-L-carnitine + coenzyme A(4-) + 4 H+ → fatty acyl-CoA + (R)-carnitine in the mitochondrion. R group transport into the mitochondria, encoded by HGNC:2330.
- (R)-carnitine + (6Z,9Z,12Z,15Z)-octadecatetraenoyl-CoA(4-) → coenzyme A(4-) + stearidonyl carnitine in the cytoplasm. carnitine O-palmitoyltransferase, encoded by HGNC:18540 or HGNC:2328 or HGNC:2329.
- stearidonyl carnitine [cytoplasm] → stearidonyl carnitine [mitochondrion]. transport into the mitochondria (carnitine), encoded by HGNC:1421.
- coenzyme A(4-) + stearidonyl carnitine → (R)-carnitine + (6Z,9Z,12Z,15Z)-octadecatetraenoyl-CoA(4-) in the mitochondrion. carnitine transferase, encoded by HGNC:2330.
- (R)-carnitine + (5Z,8Z,11Z,14Z,17Z)-icosapentaenoyl-CoA(4-) → coenzyme A(4-) + Timnodonyl carnitine in the cytoplasm. carnitine O-palmitoyltransferase, encoded by HGNC:18540 or HGNC:2328 or HGNC:2329.
- Timnodonyl carnitine [cytoplasm] → Timnodonyl carnitine [mitochondrion]. transport into the mitochondria (carnitine), encoded by HGNC:1421.
- coenzyme A(4-) + Timnodonyl carnitine → (R)-carnitine + (5Z,8Z,11Z,14Z,17Z)-icosapentaenoyl-CoA(4-) in the mitochondrion. carnitine transferase, encoded by HGNC:2330.
- (R)-carnitine + myristoyl-CoA(4-) → coenzyme A(4-) + O-tetradecanoyl-L-carnitine in the cytoplasm. carnitine acyltransferase I, encoded by HGNC:18540 or HGNC:2328 or HGNC:2329.
- (R)-carnitine + (11E)-octadecenoyl-CoA(4-) → coenzyme A(4-) + (R)-oleoylcarnitine in the cytoplasm. carnitine O-palmitoyltransferase, encoded by HGNC:18540 or HGNC:2328 or HGNC:2329.
- (R)-oleoylcarnitine [cytoplasm] → (R)-oleoylcarnitine [mitochondrion]. transport into the mitochondria (carnitine), encoded by HGNC:1421.
- coenzyme A(4-) + (R)-oleoylcarnitine → (R)-carnitine + (11E)-octadecenoyl-CoA(4-) in the mitochondrion. carnitine transferase, encoded by HGNC:2330.
- coenzyme A(4-) + O-tetradecanoyl-L-carnitine → (R)-carnitine + myristoyl-CoA(4-) in the mitochondrion. carnitine acyltransferase II, encoded by HGNC:2330.
- coenzyme A(4-) + stearoylcarnitine → (R)-carnitine + stearoyl-CoA(4-) in the mitochondrion. carnitine acyltransferase II, encoded by HGNC:2330.
- coenzyme A(4-) + O-palmitoyl-L-carnitine → (R)-carnitine + palmitoyl-CoA(4-) in the mitochondrion. carnitine acyltransferase II (EC 2.3.1.21), encoded by HGNC:2330.
- 2,6 dimethylheptanoyl carnitine [cytoplasm] ⇌ 2,6 dimethylheptanoyl carnitine [mitochondrion]. 2,6 dimethylheptanoyl crn transport, no gene assigned.

Subsystem: Carnitine shuttle